NAD salvage pathway I in Pseudomonas putida KT2440
Subsystem of RA7 (SystemsBioinformatics/pub-data), a genome-scale metabolic model of Pseudomonas putida KT2440. It holds 3 reactions and 3 genes.

1. nicotinate phosphoribosyltransferase;nicotinate phosphoribosyl transferase (NICOTINATEPRIBOSYLTRANS-RXN), EC 6.3.4.21
   ATP + nicotinate + 5-phospho-alpha-D-ribose 1-diphosphate + H2O -> ADP + beta-nicotinate D-ribonucleotide + diphosphate + phosphate  (system)
   Genes: PP_4868

2. nicotinamide mononucleotide adenylyltransferase;nicotinate nucleotide adenylyltransferase;nicotinate mononucleotide adenylyltransferase;nicotinate-mononucleotide adenylyltransferase (NICONUCADENYLYLTRAN-RXN), EC 2.7.7.18
   ATP + beta-nicotinate D-ribonucleotide + H+ -> nicotinate adenine dinucleotide + diphosphate  (system)
   Genes: PP_4810

3. NAD+ synthetase, glutamine dependent;glutamine-dependent NAD synthase;glutamine-dependent NAD(+) synthetase;NAD synthetase (glutamine dependent) (NAD-SYNTH-GLN-RXN), EC 6.3.5.1
   ATP + nicotinate adenine dinucleotide + L-glutamine + H2O -> AMP + L-glutamate + NAD+ + diphosphate + H+  (system)
   Genes: PP_4869

Genes: PP_4868, PP_4810, PP_4869